Nucleotide interconversion in Escherichia coli 8 0416
Subsystem of AGORA2 Escherichia coli 8 0416, a genome-scale metabolic model of Escherichia coli 8 0416, version 2.01. It holds 86 reactions and 72 genes.

reaction | equation | compartment | EC | gene rule | PMID
2,3-Cyclic UMP 3-nucleotidohydrolase | 2,3-cyclic UMP(1-) + H2O => 3-UMP(2-) + H+ | cytosol | 3.1.4.16 | BF06_RS02385 | -
2,3-Cyclic CMP 3-nucleotidohydrolase | 2,3-Cyclic CMP + H2O => 3-cmp + H+ | cytosol | 3.1.4.16 | BF06_RS02385 | -
2,3-Cyclic AMP 3-nucleotidohydrolase | 2,3-Cyclic AMP + H2O => 3-AMP(2-) + H+ | cytosol | 3.1.4.16 | BF06_RS02385 | -
2,3-Cyclic GMP 3-nucleotidohydrolase | 2,3-Cyclic GMP + H2O => 3-GMP + H+ | cytosol | 3.1.4.16 | BF06_RS02385 | -
Adenylate Kinase | AMP + ATP <=> 2 ADP | cytosol | 2.7.4.3 | 1005463.3.525_17.peg | -
Adentylate Kinase (GTP) | AMP + GTP <=> ADP + GDP | cytosol | 2.7.4.10, 2.7.4.4 | 1005463.3.525_17.peg | -
Adenylate Cyclase | ATP => 3,5-cyclic AMP(1-) + Diphosphate | cytosol | 4.6.1.1 | (BF06_RS08085 or BF06_RS04590 or WP_000281680.1) or (BF06_RS08085 or BF06_RS04590 or WP_000281680.1) | -
3, 5-Cyclic-Nucleotide Phosphodiesterase | 3,5-cyclic AMP(1-) + H2O => AMP + H+ | cytosol | 3.1.4.17, 3.1.4.53 | BF06_RS08155 | -
ADPribose Diphosphatase | ADPribose + H2O => AMP + 2 H+ + alpha-D-Ribose 5-phosphate | cytosol | 3.6.1.13 | WP_000917117.1 or BF06_RS08145 | -
AMP nucleosidase | AMP + H2O => Adenine + alpha-D-Ribose 5-phosphate | cytosol | 3.2.2.4 | BF06_RS14280 or WP_001060244.1 | -
adenine deaminase | Adenine + H2O + H+ => Hypoxanthine + Ammonium | cytosol | 3.5.4.2 | BF06_RS05255 or WP_001065705.1 | -
hypoxanthine dehydrogenase | H2O + Hypoxanthine + NAD+ => H+ + NADH + Xanthine | cytosol | 1.17.1.4 | BF06_RS23770 or BF06_RS08980 or BF06_RS08975 or BF06_RS08970 | -
Purine-Nucleoside Phosphorylase (Xanthosine) | phosphate + xanthosine <=> alpha-D-Ribose 1-phosphate + Xanthine | cytosol | 2.4.2.-, 2.4.2.1 | BF06_RS01690 or WP_000224877.1 | -
Purine-Nucleoside Phosphorylase (Adenosine) | Adenosine + phosphate <=> Adenine + alpha-D-Ribose 1-phosphate | cytosol | 2.4.2.1 | BF06_RS01690 or WP_000224877.1 | -
Ap4A hydrolase | P(1),P(4)-bis(5-adenosyl) tetraphosphate(4-) + H2O => 2 ADP + 2 H+ | cytosol | 3.6.1.41 | BF06_RS24985 | -
3, 5-Bisphosphate Nucleotidase | H2O + adenosine 3,5-bismonophosphate(4-) => AMP + phosphate | cytosol | 3.1.3.7, 3.1.3.97 | BF06_RS02380 | -
3,5-Cyclic-nucleotide 5-nucleotidohydrolase | 3,5-Cyclic nucleotide + H2O <=> Nucleoside 5-phosphate | cytosol | - | BF06_RS08155 | -
ATPcytidine 5-Phosphotransferase | ATP + Cytidine => ADP + CMP + H+ | cytosol | 2.7.1.213, 2.7.1.48 | BF06_RS13680 or WP_001295424.1 or (WP_000808389.1 or BF06_RS09350) | -
cytidine kinase (GTP) | Cytidine + GTP => CMP + GDP + H+ | cytosol | 2.7.1.213, 2.7.1.48 | BF06_RS13680 or WP_001295424.1 or (BF06_RS09350 or WP_000808389.1) | -
Cytidylate Kinase (CMP) | ATP + CMP <=> ADP + CDP | cytosol | 2.7.4.14, 2.7.4.25 | BF06_RS12885 or WP_000125016.1 | -
adenylate kinase (CTP) | AMP + CTP <=> ADP + CDP | cytosol | - | 1005463.3.525_17.peg | -
Nucleoside-Diphosphate Kinase (ATP:CDP) | ATP + CDP <=> ADP + CTP | cytosol | 2.7.4.6 | BF06_RS10630 or WP_000963837.1 | -
dCTP deaminase | CTP + H2O + H+ => Ammonium + UTP | cytosol | 3.5.4.13 | WP_001234777.1 or BF06_RS13685 | -
CTP Synthase (NH3) | ATP + Ammonium + UTP => ADP + CTP + 2 H+ + phosphate | cytosol | 6.3.4.2 | BF06_RS09460 or (WP_000207678.1 or BF06_RS07500) | -
ribonucleoside-triphosphate reductase (CTP) | CTP + Reduced thioredoxin => dCTP + H2O + Oxidized thioredoxin | cytosol | 1.17.4.2 | BF06_RS02265 | -
adenylate kinase (dCTP) | AMP + dCTP <=> ADP + dCDP | cytosol | - | 1005463.3.525_17.peg | -
Cytidylate Kinase (dCMP) | ATP + dCMP <=> ADP + dCDP | cytosol | 2.7.4.13, 2.7.4.14, 2.7.4.25 | WP_000125016.1 or BF06_RS12885 | -
Nucleoside-Diphosphate Kinase (ATP:dCDP) | ATP + dCDP <=> ADP + dCTP | cytosol | 2.7.4.6 | BF06_RS10630 or WP_000963837.1 | -
dCTP deaminase | dCTP + H2O + H+ => dUTP + Ammonium | cytosol | 3.5.4.13 | WP_001234777.1 or BF06_RS13685 | -
adenylate kinase (dUTP) | AMP + dUTP <=> ADP + dUDP | cytosol | - | 1005463.3.525_17.peg | -
Nucleoside-Diphosphate Kinase (ATP:dUDP) | ATP + dUDP <=> ADP + dUTP | cytosol | 2.7.4.6 | BF06_RS10630 or WP_000963837.1 | -
ATP:dUMP Phosphotransferase | ATP + dUMP <=> ADP + dUDP | cytosol | 3.2.1.18 | BF06_RS05570 or BF06_RS02990 or WP_001301691.1 | -
UTPcytidine 5-phosphotransferase | Cytidine + UTP => CMP + H+ + UDP | cytosol | 2.7.1.48 | BF06_RS13680 or WP_001295424.1 or (BF06_RS09350 or WP_000808389.1) | -
Nucleoside-Diphosphate Kinase (ATP:UDP) | ATP + UDP <=> ADP + UTP | cytosol | 2.7.4.6 | 1005463.3.3220_16.peg | -
ribonucleoside-triphosphate reductase (UTP) | Reduced thioredoxin + UTP => dUTP + H2O + Oxidized thioredoxin | cytosol | 1.17.4.2 | BF06_RS02265 | -
Uridine triphosphate:AMP phosphotransferase | AMP + UTP <=> ADP + UDP | cytosol | 2.7.4.10 | 1005463.3.525_17.peg | -
Ribonucleoside-Diphosphate Reductase (CDP) | CDP + Reduced thioredoxin => dCDP + H2O + Oxidized thioredoxin | cytosol | 1.17.4.1 | BF06_RS12060 or (BF06_RS09980 and BF06_RS09970 and BF06_RS09975) or BF06_RS12065 | -
Deoxyguanylate Kinase (dGMP:ATP) | ATP + dGMP <=> ADP + dGDP | cytosol | 2.7.4.12, 2.7.4.13, 2.7.4.8 | (BF06_RS05570 or BF06_RS02990 or WP_001301691.1) or (BF06_RS02990 or WP_001301691.1 or BF06_RS05570) | -
adenylate kinase (dGTP) | AMP + dGTP <=> ADP + dGDP | cytosol | - | 1005463.3.525_17.peg | -
Nucleoside-Diphosphate Kinase (ATP:dGDP) | ATP + dGDP <=> ADP + dGTP | cytosol | 2.7.4.6 | BF06_RS10630 or WP_000963837.1 | -
Nucleoside triphosphate tripolyhydrolase | dGTP + H2O => Deoxyguanosine + triphosphate(5-) | cytosol | 3.1.5.1 | WP_000057080.1 | -
adenylate kinase (Inorganic triphosphate) | AMP + triphosphate(5-) <=> ADP + Diphosphate | cytosol | 2.7.4.3 | WP_001220233.1 or BF06_RS22765 | -
Deoxyuridine Kinase (ATP:Deoxyuridine) | ATP + Deoxyuridine => ADP + dUMP + H+ | cytosol | 2.7.1.145, 2.7.1.21 | (BF06_RS18385 or WP_000068079.1) or WP_001173673.1 | -
Thymidylate Synthase | dUMP + 5,10-Methylenetetrahydrofolate => 7,8-Dihydrofolate + dTMP | cytosol | 2.1.1.45 | 1005463.3.3530_20.peg | -
DTMP Kinase | ATP + dTMP => ADP + dTDP | cytosol | 2.7.4.12, 2.7.4.13, 2.7.4.9 | WP_001256997.1 or BF06_RS19285 | -
adenylate kinase (dTTP) | AMP + dTTP <=> ADP + dTDP | cytosol | - | 1005463.3.525_17.peg | -
Nucleoside-Diphosphate Kinase (ATP:dTDP) | ATP + dTDP <=> ADP + dTTP | cytosol | 2.7.4.6 | BF06_RS10630 or WP_000963837.1 | -
Deoxyuridine Phosphorylase | Deoxyuridine + phosphate <=> 2-Deoxy-D-ribose 1-phosphate + uracil | cytosol | 2.4.2.1, 2.4.2.2, 2.4.2.3, 2.4.2.4 | BF06_RS01690 or WP_000224877.1 | -
guanosine-5-triphosphate,3-diphosphate diphosphatase | Guanosine 3-diphosphate 5-triphosphate + H2O => H+ + phosphate + Guanosine 3,5-bis(diphosphate) | cytosol | 3.6.1.40 | WP_001295254.1 or BF06_RS04730 | -
guanosine-3,5-bis(diphosphate) 3-diphosphatase | H2O + Guanosine 3,5-bis(diphosphate) => GDP + Diphosphate | cytosol | 3.1.7.2 | BF06_RS05560 or BF06_RS09440 | -
Inosine hydrolase | H2O + Inosine => Hypoxanthine + D-ribose | cytosol | 3.2.2.8 | BF06_RS01465 or BF06_RS12575 | -
Nucleoside-Diphosphate Kinase (ATP:GDP) | ATP + GDP <=> ADP + GTP | cytosol | 2.7.4.6 | BF06_RS10630 or WP_000963837.1 | -
Nucleoside-Diphosphate Kinase (ATP:DIDP) | ATP + dIDP <=> ADP + dITP(4-) | cytosol | 2.7.4.6 | WP_000963837.1 | -
ATP:nucleoside-phosphate phosphotransferase | ATP + Nucleoside phosphate <=> ADP + Nucleoside diphosphate | cytosol | - | BF06_RS05570 or BF06_RS02990 or WP_001301691.1 | -
5-Nucleotidase (dAMP) | dAMP(2-) + H2O => 2-deoxyadenosine + phosphate | cytosol | 3.1.3.5, 3.1.3.89 | BF06_RS22735 | -
Deoxyadenosine Deaminase | 2-deoxyadenosine + H2O + H+ => Deoxyinosine + Ammonium | cytosol | 3.5.4.4 | WP_000567512.1 or BF06_RS16080 | -
5-Nucleotidase (AMP) | AMP + H2O => Adenosine + phosphate | cytosol | 3.1.3.5 | BF06_RS22735 | -
Adenosine Kinase | Adenosine + ATP => ADP + AMP + H+ | cytosol | 2.7.1.20, 2.7.1.74 | WP_001269520.1 or BF06_RS24735 | -
5-Nucleotidase (dGMP) | dGMP + H2O => Deoxyguanosine + phosphate | cytosol | 3.1.3.5, 3.1.3.89 | BF06_RS22735 | -
3, 5-Cyclic-Nucleotide Phosphodiesterase | 3,5-cyclic GMP(1-) + H2O => GMP + H+ | cytosol | 3.1.4.17, 3.1.4.35 | BF06_RS08155 | -
Guanylate Kinase (GMP:ATP) | ATP + GMP <=> ADP + GDP | cytosol | 2.7.4.8 | (WP_001301691.1 or BF06_RS02990 or BF06_RS05570) or (WP_001301691.1 or BF06_RS02990 or BF06_RS05570) | -
guanylate kinase (GMPdATP) | dATP + GMP <=> dADP + GDP | cytosol | 2.7.4.8 | WP_001301691.1 or BF06_RS02990 or BF06_RS05570 | -
adenylate kinase (dATP) | AMP + dATP <=> ADP + dADP | cytosol | - | 1005463.3.525_17.peg | -
Nucleoside-Diphosphate Kinase (ATP:dADP) | ATP + dADP <=> ADP + dATP | cytosol | 2.7.4.6 | BF06_RS10630 or WP_000963837.1 | -
ATP:AMP Phosphotransferase Ec:2.7.4.11 | ATP + dAMP(2-) <=> ADP + dADP | cytosol | 2.7.4.11 | WP_001220233.1 or BF06_RS22765 | -
GMP Reductase | GMP + 2 H+ + NADPH => IMP + NADP+ + Ammonium | cytosol | 1.7.1.7 | 1005463.3.80.peg | -
Adenylosuccinate Synthase | L-aspartate + GTP + IMP => N6-(1,2-Dicarboxyethyl)-AMP + GDP + 2 H+ + phosphate | cytosol | 6.3.4.4 | 1005463.3.4985.peg | -
IMP Dehydrogenase | H2O + IMP + NAD+ => H+ + NADH + Xanthosine 5-phosphate | cytosol | 1.1.1.205 | 1005463.3.3208_19.peg | -
GMP Synthase | ATP + L-glutamine + H2O + Xanthosine 5-phosphate => AMP + L-glutamate + GMP + 2 H+ + Diphosphate | cytosol | 6.3.5.2 | 1005463.3.3209_17.peg | -
5-Nucleotidase (GMP) | GMP + H2O => Guanosine + phosphate | cytosol | 3.1.3.5 | BF06_RS22735 | -
Guanosine ribohydrolase | Guanosine + H2O => Guanine + D-ribose | cytosol | 3.2.2.1 | BF06_RS01465 or BF06_RS12575 | -
guanosine kinase | ATP + Guanosine => ADP + GMP + H+ | cytosol | 2.7.1.73 | BF06_RS22750 | -
Guanosine Aminohydrolase | Guanosine + H2O + H+ <=> Ammonium + xanthosine | cytosol | 3.5.4.15 | BF06_RS13975 | -
Xanthosine hydrolase | H2O + xanthosine => D-ribose + Xanthine | cytosol | 3.2.2.8 | BF06_RS12575 or BF06_RS01465 | -
5-Nucleotidase (XMP) | H2O + Xanthosine 5-phosphate => phosphate + xanthosine | cytosol | 3.1.3.5 | BF06_RS22735 | -
Ribonucleoside-Diphosphate Reductase (ADP) | ADP + Reduced thioredoxin => dADP + H2O + Oxidized thioredoxin | cytosol | 1.17.4.1 | BF06_RS12060 or (BF06_RS09970 and BF06_RS09980 and BF06_RS09975) or BF06_RS12065 | -
Ribonucleoside-Diphosphate Reductase (GDP) | GDP + Reduced thioredoxin => dGDP + H2O + Oxidized thioredoxin | cytosol | 1.17.4.1 | BF06_RS12060 or (BF06_RS09975 and BF06_RS09980 and BF06_RS09970) or BF06_RS12065 | -
Ribonucleoside-Diphosphate Reductase (UDP) | Reduced thioredoxin + UDP => dUDP + H2O + Oxidized thioredoxin | cytosol | 1.17.4.1 | BF06_RS12060 or (BF06_RS09975 and BF06_RS09980 and BF06_RS09970) or BF06_RS12065 | -
ribonucleoside-triphosphate reductase (ATP) | ATP + Reduced thioredoxin => dATP + H2O + Oxidized thioredoxin | cytosol | 1.17.4.2 | BF06_RS02265 | -
ribonucleoside-triphosphate reductase (GTP) | GTP + Reduced thioredoxin => dGTP + H2O + Oxidized thioredoxin | cytosol | 1.17.4.2 | BF06_RS02265 | -
Sulfate Adenylyltransferase | ATP + H+ + sulfate => 5-adenylyl sulfate(2-) + Diphosphate | cytosol | 2.7.7.4 | 1005463.3.3446_9.peg or 1005463.3.3447_10.peg | -
Adenylyl-Sulfate Kinase | 5-adenylyl sulfate(2-) + ATP => ADP + H+ + Phosphoadenosine phosphosulfate | cytosol | 2.7.1.25 | 1005463.3.3445.peg | -
Thymidine Kinase (ATP:Thymidine) | ATP + Thymidine => ADP + dTMP + H+ | cytosol | 2.7.1.145, 2.7.1.21 | (WP_000068079.1 or BF06_RS18385) or WP_001173673.1 | -
UMP Kinase | ATP + UMP <=> ADP + UDP | cytosol | 2.7.4.14, 2.7.4.22, 2.7.4.4 | (BF06_RS22765 or WP_001220233.1) or (BF06_RS02990 or WP_001301691.1 or BF06_RS05570) | -
ITPcytidine 5-phosphotransferase | Cytidine + ITP(3-) => CMP + H+ + IDP(3-) | cytosol | 2.7.4.14 | (WP_000125016.1 or BF06_RS12885) or (BF06_RS09350 or WP_000808389.1) | -
Nucleoside-Diphosphate Kinase (ATP:IDP) | ATP + IDP(3-) <=> ADP + ITP(3-) | cytosol | 2.7.4.6 | BF06_RS10630 or WP_000963837.1 | -

Genes: BF06_RS02385, BF06_RS05255, WP_001065705.1, 1005463.3.525_17.peg, WP_001220233.1, BF06_RS22765, BF06_RS08085, BF06_RS04590, WP_000281680.1, WP_001269520.1, BF06_RS24735, WP_000917117.1, BF06_RS08145, 1005463.3.3445.peg, 1005463.3.4985.peg, BF06_RS14280, WP_001060244.1, BF06_RS24985, BF06_RS02380, BF06_RS08155, BF06_RS09460, WP_000207678.1, BF06_RS07500, BF06_RS13680, WP_001295424.1, WP_000808389.1, BF06_RS09350, WP_000125016.1, BF06_RS12885, WP_000567512.1, BF06_RS16080, WP_001234777.1, BF06_RS13685, BF06_RS05570, BF06_RS02990, WP_001301691.1, WP_001256997.1, BF06_RS19285, BF06_RS18385, WP_000068079.1, WP_001173673.1, BF06_RS01690, WP_000224877.1, 1005463.3.80.peg, 1005463.3.3209_17.peg, BF06_RS01465, BF06_RS12575, BF06_RS22750, WP_001295254.1, BF06_RS04730, BF06_RS23770, BF06_RS08980, BF06_RS08975, BF06_RS08970, 1005463.3.3208_19.peg, BF06_RS10630, WP_000963837.1, 1005463.3.3220_16.peg, BF06_RS22735, WP_000057080.1, BF06_RS05560, BF06_RS09440, BF06_RS12060, BF06_RS09970, BF06_RS09980, BF06_RS09975, BF06_RS12065, BF06_RS02265, 1005463.3.3446_9.peg, 1005463.3.3447_10.peg, 1005463.3.3530_20.peg, BF06_RS13975